Lysine degradation in Pelagibacter sp. (strain IMCC9063)
Subsystem of Path2Models BMID000000140211, a genome-scale metabolic model of Pelagibacter sp. (strain IMCC9063). It holds 5 reactions and 4 genes.
The model assigns no subsystems; reactions are grouped by the KEGG pathway of their KEGG reaction, so a group may be only a fragment of its pathway. Arrows are two-way because the pipeline did not curate directions.

reaction | equation | compartment | EC | gene rule | PMID
Acetyl-CoA:acetyl-CoA C-acetyltransferase | CoA + acetoacetyl-CoA(4-) ⇌ 2 acetyl-CoA(4-) | intracellular | 2.3.1.16, 2.3.1.9 | SAR11G3_00889 | -
D-Lysine:2-oxocarboxylate aminotransferase | a 2-oxocarboxylate + D-lysinium(1+) ⇌ a D-amino acid + 6-amino-2-oxohexanoic acid zwitterion | intracellular | 2.6.1.21 | SAR11G3_00258 | -
2-Oxoadipate:lipoamde 2-oxidoreductase(decarboxylating and acceptor-succinylating) | 2 H(+) + 2-oxoadipate(2-) + Enzyme N6-(lipoyl)lysine ⇌ CO(2) + [Dihydrolipoyllysine-residue succinyltransferase] S-glutaryldihydrolipoyllysine | intracellular | 1.2.4.2 | SAR11G3_00480 | -
Glutaryl-CoA:dihydrolipoamide S-succinyltransferase | dihydrolipoylprotein + glutaryl-CoA(5-) ⇌ CoA + [Dihydrolipoyllysine-residue succinyltransferase] S-glutaryldihydrolipoyllysine | intracellular | 2.3.1.61 | SAR11G3_00481 | -
(S)-3-Hydroxybutanoyl-CoA hydro-lyase | H2O + crotonoyl-CoA(4-) ⇌ (S)-3-hydroxybutanoyl-CoA(4-) | intracellular | 4.2.1.-, 4.2.1.116, 4.2.1.17, 4.2.1.55 | - | -

Genes: SAR11G3_00889, SAR11G3_00258, SAR11G3_00480, SAR11G3_00481